monolignol glucosides biosynthesis in Volvox carteri
Subsystem of Volvox_carteri_SEED_model (dengxiao01/model_contorl), a genome-scale metabolic model of Volvox carteri. It holds 3 reactions.
The model file names no subsystems; reactions are grouped by the subsystem or pathway that their identifiers have in BiGG, VMH, KEGG or MetaCyc, so a group may be only a fragment of its pathway.

1. RXN-91, EC 2.4.1.-
   UDP-glucose + Ferulaldehyde ⇌ UDP + 2-methoxy-4-[(1E)-3-oxoprop-1-en-1-yl]phenyl beta-D-glucopyranoside  (cytosol_0)
   Genes: unknown gene

2. RXN-92, EC 2.4.1.-
   UDP-glucose + Sinapaldehyde ⇌ UDP + (E)-sinapaldehyde glucopyranoside  (cytosol_0)
   Genes: unknown gene

3. RXN-95, EC 2.4.1.-
   UDP-glucose + Dihydroconiferyl alcohol ⇌ UDP + dihydroconiferyl alcohol glucoside  (cytosol_0)
   Genes: unknown gene